One subsystem of SRR9274647.asm1 (Gibbons-Lab/2021_microbiome_course_data), a genome-scale metabolic model of an organism or community that the file does not name: 6 reactions and 5 genes.
The model file names no subsystems; reactions are grouped by the subsystem or pathway that their identifiers have in BiGG, VMH, KEGG or MetaCyc, so a group may be only a fragment of its pathway.

reaction | equation | compartment | EC | gene rule | PMID
Allantoinase | Allantoin + H2O → Allantoate + H+ | cytosol | 3.5.2.5 | k141_20_173 or k141_4_18 | -
Carboxylic acid dissociation | CO2 + H2O ⇌ Carbonic acid | cytosol | - | k141_5_134 | -
Nitrite Reductase (Ubiquinole-8, periplasm) | 2 H+ [periplasm] + Nitrite [periplasm] + 3 Ubiquinol-8 [cytosol] → 2 H2O [periplasm] + Ammonium [periplasm] + 3 Ubiquinone-8 [cytosol] | several | - | - | -
Ureidoglycolate hydrolase | H2O + 2 H+ + (-)-Ureidoglycolate → CO2 + Glyoxylate + 2 Ammonium | cytosol | 3.5.1.116, 3.5.3.19 | - | -
Glutamate dehydrogenase (NAD) | L-Glutamate + H2O + NAD+ ⇌ 2-Oxoglutarate + 2 H+ + NADH + Ammonia | cytosol | 1.4.1.2, 1.4.1.3, 1.4.1.4 | k141_5_138 | -
L-glutamate ferredoxin oxidoreductase | 2-Oxoglutarate + 2 Reduced ferredoxin + L-Glutamine + 2 H+ → 2 Oxidized ferredoxin + 2 L-Glutamate | cytosol | 1.4.7.1 | k141_20_160 | -

Subsystem: Nitrogen metabolism